One subsystem of blankName (QuantitativeBiology/ai-hackathon-humangem), a genome-scale metabolic model of Homo sapiens: 27 reactions and 19 genes.

1. (R)-Mevalonate:NADP+ oxidoreductase (CoA acylating), EC 1.1.1.34
   2 H+ + HMG-CoA + 2 NADPH -> (R)-mevalonate + CoA + 2 NADP+  (cytosol)
   Genes: HMGCR
   Evidence: PMID 10698924, 11108725, 12454262, 3745272, 3883347
   Rhea 15989; KEGG R02082; MetaNetX MNXR100659, MNXR107304

2. ATP:(R)-mevalonate 5-phosphotransferase, EC 2.7.1.36
   (R)-mevalonate + ATP -> (R)-5-phosphomevalonate + ADP + H+  (cytosol)
   Genes: MVK
   Evidence: PMID 1377680, 14730012, 11108725, 11111075, 12121718, 14730012, 17180682, 7904598
   Rhea 17066, 17065; KEGG R02245; MetaNetX MNXR101495, MNXR124220

3. ATP:(R)-5-phosphomevalonate phosphotransferase, EC 2.7.4.2
   (R)-5-diphosphomevalonate + ADP <-> (R)-5-phosphomevalonate + ATP  (cytosol)
   Genes: PMVK
   Evidence: PMID 16519518, 14729858, 10191291, 11108725, 12121718, 14729858, 17180682, 8663599
   Rhea 16344, 16341; KEGG R03245; MetaNetX MNXR103043, MNXR124726

4. isopentenyl-diphosphate Delta3-Delta2-isomerase, EC 5.3.3.2
   isopentenyl-pPP -> dimethylallyl-PP  (cytosol)
   Genes: IDI1 or IDI2
   Evidence: PMID 8806705, 11108725, 12121718, 17180682, 8806705
   Rhea 23284; KEGG R01123; MetaNetX MNXR100796

5. farnesyl-diphosphate:farnesyl-diphosphate farnesyltransferase, EC 2.5.1.21
   2 farnesyl-PP -> PPi + presqualene-PP  (cytosol)
   Genes: FDFT1
   Evidence: PMID 10896663, 11108725, 1527001, 17180682, 7864626, 8509416
   Rhea 22672; KEGG R00702; MetaNetX MNXR103264

6. presqualene-diphosphate diphosphate-lyase (reducing, squalene-forming), EC 2.5.1.21
   H+ + NADPH + presqualene-PP -> NADP+ + PPi + squalene  (cytosol)
   Genes: FDFT1
   Evidence: PMID 10896663, 10449533, 1527001, 7864626, 8509416
   Rhea 22233, 22232; KEGG R02872; MetaNetX MNXR104539

7. squalene,NADPH-hemoprotein:oxygen oxidoreductase (2,3-epoxidizing), EC 1.14.13.132
   H+ + NADPH + O2 + squalene -> H2O + NADP+ + squalene 2,3-oxide  (cytosol)
   Genes: SQLE
   Evidence: PMID 10666321, 10484604, 10666321, 11108725, 7946524, 8993542
   Rhea 25282; KEGG R02874; MetaNetX MNXR104447

8. (S)-2,3-Epoxysqualene mutase (cyclizing, lanosterol-forming), EC 5.4.99.7
   squalene 2,3-oxide -> lanosterol  (cytosol)
   Genes: LSS
   Evidence: PMID 8593458, 5918048, 10484604, 11108725, 7639730, 7946524, 8993542
   Rhea 14621; KEGG R03199; MetaNetX MNXR101117, MNXR124219

9. MAR01477, EC 1.14.13.70
   H+ + lanosterol + NADPH + O2 -> 4,4-dimethyl-14alpha-hydroxymethyl-5alpha-cholesta-8,24-dien-3beta-ol + H2O + NADP+  (cytosol)
   Genes: CYP51A1

10. MAR01478, EC 1.14.13.70
   4,4-dimethyl-14alpha-hydroxymethyl-5alpha-cholesta-8,24-dien-3beta-ol + H+ + NADPH + O2 -> 4,4-dimethyl-14alpha-formyl-5alpha-cholesta-8,24-dien-3beta-ol + 2 H2O + NADP+  (cytosol)
   Genes: CYP51A1

11. lanosterol,[reduced NADPH---hemoprotein reductase]:oxygen oxidoreductase (14-methyl cleaving), EC 1.14.13.70
   4,4-dimethyl-14alpha-formyl-5alpha-cholesta-8,24-dien-3beta-ol + NADPH + O2 -> 4,4-dimethyl-5alpha-cholesta-8,14,24-trien-3beta-ol + formate + H2O + NADP+  (cytosol)
   Genes: CYP51A1
   Evidence: PMID 11111101
   Rhea 25286; KEGG R05640

12. 4,4-dimethyl-5a-cholesta-8,24-dien-3b-ol:NADP+ D14-oxidoreductase, EC 1.3.1.70
   4,4-dimethyl-5alpha-cholesta-8,14,24-trien-3beta-ol + H+ + NADPH -> 14-demethyllanosterol + NADP+  (cytosol)
   Genes: LBR or TM7SF2
   Evidence: PMID 16784888, 11969204, 7946524
   Rhea 18561; KEGG R05639; MetaNetX MNXR109728, MNXR124241

13. 14-demethyllanosterol,ferrocytochrome-b5:oxygen oxidoreductase (hydroxylating), EC 1.14.13.72
   14-demethyllanosterol + H+ + NADPH + O2 -> 4alpha-hydroxymethyl-4beta-methyl-5alpha-cholesta-8,24-dien-3beta-ol + H2O + NADP+  (cytosol)
   Genes: MSMO1 or FAXDC2
   KEGG R07509

14. MAR01493, EC 1.14.13.72
   4alpha-hydroxymethyl-4beta-methyl-5alpha-cholesta-8,24-dien-3beta-ol + H+ + NADPH + O2 -> 4alpha-formyl-4beta-methyl-5alpha-cholesta-8,24-dien-3beta-ol + 2 H2O + NADP+  (cytosol)
   Genes: MSMO1 or FAXDC2

15. MAR01494, EC 1.14.13.72
   4alpha-formyl-4beta-methyl-5alpha-cholesta-8,24-dien-3beta-ol + H+ + NADPH + O2 -> 4alpha-carboxy-4beta-methyl-5alpha-cholesta-8,24-dien-3beta-ol + H2O + NADP+  (cytosol)
   Genes: MSMO1 or FAXDC2

16. MAR01495, EC 1.1.1.170
   4alpha-carboxy-4beta-methyl-5alpha-cholesta-8,24-dien-3beta-ol + NADP+ -> 3-keto-4-methylzymosterol + CO2 + H+ + NADPH  (cytosol)
   Genes: NSDHL
   Evidence: PMID 10369263, 11969204, 12837764, 14506130, 7946524
   Rhea 33447; KEGG R07494; MetaNetX MNXR111122

17. 4alpha-methylzymosterol:NADP+ 3-oxidoreductase, EC 1.1.1.270
   3-keto-4-methylzymosterol + 3 H+ + NADP+ <-> 4alpha-methylzymosterol + NADPH  (cytosol)
   Genes: HSD17B7
   Evidence: PMID 11969204, 10544267, 12732193, 12829805
   Rhea 36379; KEGG R07495; MetaNetX MNXR111123, MNXR124772

18. MAR01502, EC 1.14.13.72
   4alpha-methylzymosterol + H+ + NADPH + O2 -> 4alpha-hydroxymethyl-5alpha-cholesta-8,24-dien-3beta-ol + H2O + NADP+  (cytosol)
   Genes: MSMO1 or FAXDC2

19. MAR01503, EC 1.14.13.72
   4alpha-hydroxymethyl-5alpha-cholesta-8,24-dien-3beta-ol + H+ + NADPH + O2 -> 4alpha-formyl-5alpha-cholesta-8,24-dien-3beta-ol + 2 H2O + NADP+  (cytosol)
   Genes: MSMO1 or FAXDC2

20. MAR01504, EC 1.14.13.72
   4alpha-formyl-5alpha-cholesta-8,24-dien-3beta-ol + H+ + NADPH + O2 -> 4alpha-carboxy-5alpha-cholesta-8,24-dien-3beta-ol + H2O + NADP+  (cytosol)
   Genes: MSMO1 or FAXDC2

21. MAR01505, EC 1.1.1.170
   4alpha-carboxy-5alpha-cholesta-8,24-dien-3beta-ol + NADP+ -> 5alpha-cholesta-8,24-dien-3-one + CO2 + H+ + NADPH  (cytosol)
   Genes: NSDHL
   Evidence: PMID 14506130
   MetaNetX MNXR124242

22. MAR01509, EC 1.1.1.270
   5alpha-cholesta-8,24-dien-3-one + H+ + NADPH -> NADP+ + zymosterol  (cytosol)
   Genes: HSD17B7
   Evidence: PMID 11969204
   Rhea 33459; MetaNetX MNXR124771

23. delta8,24-Cholestadien-3beta-ol delta7-delta8-isomerase, EC 5.3.3.5
   zymosterol -> 5alpha-cholesta-7,24-dien-3beta-ol  (cytosol)
   Genes: EBP
   Evidence: PMID 10391218, 10391219, 12133002, 2422166, 7946524
   Rhea 34000, 33999; KEGG R04804; MetaNetX MNXR109128, MNXR96689

24. MAR01516, EC 1.14.21.6
   5alpha-cholesta-7,24-dien-3beta-ol + H+ + NADPH + O2 -> 7-dehydrodesmosterol + 2 H2O + NADP+  (cytosol)
   Genes: SC5D
   Evidence: PMID 12189593, 12812989, 11969204
   Rhea 34003; KEGG R04667; MetaNetX MNXR101244, MNXR109034

25. MAR01519, EC 1.3.1.21
   7-dehydrodesmosterol + H+ + NADPH -> desmosterol + NADP+  (cytosol)
   Genes: DHCR7
   Evidence: PMID 9465114, 15670717, 9465114, 11111101
   Rhea 46740; KEGG R03724; MetaNetX MNXR124776, MNXR97383

26. cholesterol:NADP+ Delta24-oxidoreductase, EC 1.3.1.72
   desmosterol + H+ + NADPH -> cholesterol + NADP+  (cytosol)
   Genes: DHCR24
   Evidence: PMID 11519011, 15670717, 7946524, 9465114
   Rhea 36391; KEGG R01457; MetaNetX MNXR107005, MNXR124245

27. MAR01496, EC 1.1.1.170
   4alpha-carboxy-4beta-methyl-5alpha-cholesta-8,24-dien-3beta-ol + NAD+ -> 3-keto-4-methylzymosterol + CO2 + H+ + NADH  (cytosol)
   Genes: NSDHL
   Evidence: PMID 14506130, 10369263, 11969204, 12837764, 14506130, 7946524
   MetaNetX MNXR124238

Genes: HMGCR, MVK, PMVK, IDI1, IDI2, FDFT1, SQLE, LSS, CYP51A1, LBR, TM7SF2, MSMO1, FAXDC2, NSDHL, HSD17B7, EBP, SC5D, DHCR7, DHCR24

Subsystem: Cholesterol biosynthesis 1 (Bloch pathway)